One subsystem of AGORA2 Pseudomonas stutzeri XLDN R, a genome-scale metabolic model of Pseudomonas stutzeri XLDN R, version 2.01: 12 reactions and 12 genes.
Reactions are grouped by the subsystem they have in other AGORA2 strains.

1. adenylsuccinate lyase, EC 4.3.2.2
   N6-(1,2-Dicarboxyethyl)-AMP <=> AMP + Fumarate  (cytoplasm)
   Genes: A598_RS0100430

2. adenylosuccinate lyase, EC 4.3.2.2
   (S)-2-[5-Amino-1-(5-phospho-D-ribosyl)imidazole-4-carboxamido]succinate <=> 5-Amino-1-(5-Phospho-D-ribosyl)imidazole-4-carboxamide + Fumarate  (cytoplasm)
   Genes: A598_RS0100430

3. Phosphoribosylaminoimidazolecarboxamide Formyltransferase, EC 2.1.2.3
   10-Formyltetrahydrofolate + 5-Amino-1-(5-Phospho-D-ribosyl)imidazole-4-carboxamide <=> 5-Formamido-1-(5-phospho-D-ribosyl)imidazole-4-carboxamide + 5,6,7,8-Tetrahydrofolate  (cytoplasm)
   Genes: 1200345.6.2688_12.peg

4. IMP Cyclohydrolase, EC 2.1.2.3, 3.5.4.10
   H2O + IMP <=> 5-Formamido-1-(5-phospho-D-ribosyl)imidazole-4-carboxamide  (cytoplasm)
   Genes: 1200345.6.2688_12.peg

5. Glutamine Phosphoribosyldiphosphate Amidotransferase, EC 2.4.2.14
   L-glutamine + H2O + 5-Phospho-alpha-D-ribose 1-diphosphate => L-glutamate + Diphosphate + 5-Phospho-beta-D-ribosylamine  (cytoplasm)
   Genes: 1200345.6.2319.peg

6. phosphoribosylglycinamide synthetase, EC 6.3.4.13
   ATP + Glycine + 5-Phospho-beta-D-ribosylamine => ADP + N1-(5-Phospho-D-ribosyl)glycinamide + H+ + phosphate  (cytoplasm)
   Genes: 1200345.6.2689.peg

7. phosphoribosylglycinamide formyltransferase, irreversible, EC 2.1.2.2
   10-Formyltetrahydrofolate + N1-(5-Phospho-D-ribosyl)glycinamide => N2-Formyl-N1-(5-phospho-D-ribosyl)glycinamide + H+ + 5,6,7,8-Tetrahydrofolate  (cytoplasm)
   Genes: 1200345.6.280_3.peg or 1200345.6.772_4.peg

8. Phosphoribosylformylglycinamidine Synthase, EC 6.3.5.3
   ATP + N2-Formyl-N1-(5-phospho-D-ribosyl)glycinamide + L-glutamine + H2O => ADP + 2-(Formamido)-N1-(5-phospho-D-ribosyl)acetamidine + L-glutamate + H+ + phosphate  (cytoplasm)
   Genes: 1200345.6.779_5_6.peg or 1200345.6.779_5_6.peg

9. phosphoribosylaminoimidazole synthase, EC 6.3.3.1
   ATP + 2-(Formamido)-N1-(5-phospho-D-ribosyl)acetamidine => ADP + 5-amino-1-(5-phospho-D-ribosyl)imidazole + 2 H+ + phosphate  (cytoplasm)
   Genes: 1200345.6.281_8.peg

10. Phosphoribosylaminoimidazole carboxylase, EC 4.1.1.21
   5-amino-1-(5-phospho-D-ribosyl)imidazole + ATP + Bicarbonate => 5-amino-1-(5-phospho-D-ribosyl)imidazole-4-carboxylate + ADP + H+ + phosphate  (cytoplasm)
   Genes: 1200345.6.3327_22.peg or 1200345.6.3328_9.peg

11. phosphoribosylaminoimidazolesuccinocarboxamide synthase, EC 6.3.2.6
   5-amino-1-(5-phospho-D-ribosyl)imidazole-4-carboxylate + L-aspartate + ATP => (S)-2-[5-Amino-1-(5-phospho-D-ribosyl)imidazole-4-carboxamido]succinate + ADP + H+ + phosphate  (cytoplasm)
   Genes: 1200345.6.1494_10.peg

12. GAR transformylase-T, EC 2.1.2.-
   ATP + Formate + N1-(5-Phospho-D-ribosyl)glycinamide => ADP + N2-Formyl-N1-(5-phospho-D-ribosyl)glycinamide + H+ + phosphate  (cytoplasm)
   Genes: A598_RS0104120

Genes: A598_RS0100430, 1200345.6.2688_12.peg, 1200345.6.3327_22.peg, 1200345.6.3328_9.peg, 1200345.6.280_3.peg, 1200345.6.772_4.peg, A598_RS0104120, 1200345.6.2319.peg, 1200345.6.2689.peg, 1200345.6.281_8.peg, 1200345.6.1494_10.peg, 1200345.6.779_5_6.peg

Subsystem: Purine synthesis